Taurine and hypotaurine metabolism in [Clostridium] sp. CAG:217 / Clostridiales bacterium CIM:MAG 317 1 (metagenomic species pangenome msp_0285)
Subsystem of Gut microbiome atlas model msp_0285, a genome-scale metabolic model of [Clostridium] sp. CAG:217 / Clostridiales bacterium CIM:MAG 317 1 (metagenomic species pangenome msp_0285). It holds 3 reactions.
The model file names no subsystems; reactions are grouped by the subsystem or pathway that their identifiers have in BiGG, VMH, KEGG or MetaCyc, so a group may be only a fragment of its pathway.

reaction | equation | compartment | EC | gene rule | PMID
Acetyl-CoA:orthophosphate acetyltransferase | Phosphate + Acetyl-CoA + H+ <=> CoA + Acetylphosphate | cytosol | 2.3.1.8 | - | -
ATP:acetate phosphotransferase | ADP + Acetylphosphate => ATP + Acetate + H+ | cytosol | 2.7.2.1, 2.7.2.15 | - | -
rxn01758 | H2O + NAD + 3-Sulfinoalanine => NADH + H+ + L-Cysteate | cytosol | - | - | -